Lactobacillus antri DSM 16041 (Tjmoutinho/Lactobacillus), a genome-scale metabolic model of Limosilactobacillus antri DSM 16041: subsystems with one or two reactions
The model file names no subsystems; reactions are grouped by the subsystem or pathway that their identifiers have in BiGG, VMH, KEGG or MetaCyc, so a group may be only a fragment of its pathway.

1. Isochorismate pyruvate-hydrolase, EC 3.3.2.1
   H2O + Isochorismate → Pyruvate + 2,3-Dihydroxy-2,3-dihydrobenzoate  (cytosol)
   Genes: 525309_._8_._peg_._1697
Subsystem: Biosynthesis of siderophore group nonribosomal peptides

1. (S)-3-Hydroxybutanoyl-CoA:NADP+ oxidoreductase, EC 1.1.1.157
   NADP + (S)-3-Hydroxybutyryl-CoA ⇌ NADPH + H+ + Acetoacetyl-CoA  (cytosol)
   Genes: 525309_._8_._peg_._1739 or 525309_._8_._peg_._1739
2. 4-Carboxymuconolactone carboxy-lyase, EC 4.1.1.44
   H+ + 4-Carboxymuconolactone → CO2 + 3-oxoadipate-enol-lactone  (cytosol)
   Genes: 525309_._8_._peg_._868
Subsystem: Benzoate degradation

1. trans-2-Methyl-5-isopropylhexa-2,5-dienal dehydrogenase, EC 1.2.1.-
   H2O + NAD + trans-2-Methyl-5-isopropylhexa-2,5-dienal ⇌ NADH + 2 H+ + trans-2-Methyl-5-isopropylhexa-2,5-dienoic acid  (cytosol)
   Genes: 525309_._8_._peg_._232
2. cis-2-Methyl-5-isopropylhexa-2,5-dienal dehydrogenase, EC 1.2.1.-
   H2O + NAD + cis-2-Methyl-5-isopropylhexa-2,5-dienal ⇌ NADH + 2 H+ + cis-2-Methyl-5-isopropylhexa-2,5-dienoic acid  (cytosol)
   Genes: 525309_._8_._peg_._232
Subsystem: Limonene and pinene degradation

1. diphosphate phosphohydrolase, EC 3.6.1.1
   H2O + PPi → 2 Phosphate + H+  (cytosol)
   Genes: 525309_._8_._peg_._952
Subsystem: (aminomethyl)phosphonate degradation

1. CTP:ethanolamine-phosphate cytidylyltransferase, EC 2.7.7.14
   CTP + Ciliatine ⇌ PPi + H+ + CMPciliatine  (cytosol)
   Genes: 525309_._8_._peg_._661
Subsystem: Phosphonate and phosphinate metabolism

1. ATP:shikimate 3-phosphotransferase, EC 2.7.1.71
   ATP + Shikimate ⇌ ADP + H+ + 3-phosphoshikimate  (cytosol)
   Genes: 525309_._8_._peg_._945
2. 5-O-(1-Carboxyvinyl)-3-phosphoshikimate phosphate-lyase (chorismate-forming), EC 4.2.3.5
   5-O--1-Carboxyvinyl-3-phosphoshikimate → Phosphate + Chorismate  (cytosol)
   Genes: 525309_._8_._peg_._947
Subsystem: Phenylalanine, tyrosine and tryptophan biosynthesis

1. galactarate hydro-lyase (5-dehydro-4-deoxy-D-glucarate-forming), EC 4.2.1.42
   D-Mucic acid → H2O + 5-Dehydro-4-deoxy-D-glucarate  (cytosol)
   Genes: 525309_._8_._peg_._397
2. rxn07493, EC 2.7.7.-, 2.7.7.69
   Phosphate + H+ + GDP-L-galactose ⇌ GDP + L-Galactose 1-phosphate  (cytosol)
   Genes: 525309_._8_._peg_._1316
Subsystem: Ascorbate and aldarate metabolism

1. N-(D-1-carboxyethyl)-beta-alanine:NAD+ oxidoreductase (beta-alanine-forming), EC 1.5.1.26
   H2O + NAD + beta-Alanopine ⇌ NADH + Pyruvate + H+ + beta-Alanine  (cytosol)
   Genes: 525309_._8_._peg_._1313
Subsystem: pyruvate fermentation to opines

1. L-Citrulline N5-carbamoyldihydrolase, EC 3.5.1.20
   H2O + 2 H+ + Citrulline ⇌ CO2 + NH3 + Ornithine  (cytosol)
   Genes: 525309_._8_._peg_._1613 or 525309_._8_._peg_._548
Subsystem: L-proline biosynthesis II (from arginine)

1. rxn07312, EC 2.1.1.41
   S-Adenosyl-L-methionine + Cycloartenol ⇌ S-Adenosyl-homocysteine + H+ + 24-Methylenecycloartanol  (cytosol)
   Genes: 525309_._8_._peg_._1314
2. S-Adenosyl-L-methionine:zymosterol C-methyltransferase, EC 2.1.1.41
   S-Adenosyl-L-methionine + Zymosterol ⇌ S-Adenosyl-homocysteine + H+ + Fecosterol  (cytosol)
   Genes: 525309_._8_._peg_._1314
Subsystem: Steroid biosynthesis

1. sucrose:sucrose 1'-beta-D-fructosyltransferase, EC 2.4.1.99
   2 Sucrose ⇌ D-Glucose + 1F-beta-D-Fructosylsucrose  (cytosol)
   Genes: 525309_._8_._peg_._1366 or 525309_._8_._peg_._626
Subsystem: fructan biosynthesis

1. glycerol transport in/out via diffusion reversible
   Glycerol [cytosol] ⇌ Glycerol [extracellular]
   Genes: 525309_._8_._peg_._1258
Subsystem: glycerol degradation I

1. ATP:3'-dephospho-CoA 5-triphosphoribosyltransferase, EC 2.4.2.52, 2.7.8.25
   ATP + Dephospho-CoA ⇌ Adenine + 2'-(5''-triphosphoribosyl)-3'-dephospho-CoA  (cytosol)
   Genes: 525309_._8_._peg_._1761
Subsystem: citrate lyase activation

1. rxn03762, EC 2.5.1.66
   L-Arginine + Glyceraldehyde3-phosphate ⇌ Phosphate + H+ + L-N2-(2-Carboxyethyl)arginine  (cytosol)
   Genes: 525309_._8_._peg_._1749 or 525309_._8_._peg_._807
Subsystem: Clavulanic acid biosynthesis

1. Acylamide aminohydrolase, EC 3.5.1.4
   H2O + Benzamide → NH3 + Benzoate  (cytosol)
   Genes: 525309_._8_._peg_._143
Subsystem: Aminobenzoate degradation

1. (S)-3-Hydroxybutanoyl-CoA:NADP+ oxidoreductase, EC 1.1.1.157, 1.1.1.36
   NADP + 3-Hydroxybutanoyl-CoA ⇌ NADPH + 2 H+ + Acetoacetyl-CoA  (cytosol)
   Genes: 525309_._8_._peg_._1739
Subsystem: acetyl-CoA fermentation to butanoate II

1. acetyl-CoA:acetoacetyl-CoA C-acetyltransferase (thioester-hydrolysing, carboxymethyl-forming), EC 2.3.3.10, 4.1.3.5
   H2O + Acetyl-CoA + Acetoacetyl-CoA → CoA + H+ + HMG-CoA  (cytosol)
   Genes: 525309_._8_._peg_._1218
Subsystem: Synthesis and degradation of ketone bodies

1. D-glucose transport in via proton symport
   D-Glucose [extracellular] + H+ [extracellular] ⇌ D-Glucose [cytosol] + H+ [cytosol]
   Genes: 525309_._8_._peg_._1713
Subsystem: 1,3-propanediol biosynthesis (engineered)

1. rxn07261, EC 2.7.8.1
   CMP + 2 H+ + Plasmenylethanolamine ⇌ CDPethanolamine + 1-Alkenyl-2-acylglycerol  (cytosol)
   Genes: 525309_._8_._peg_._1143
2. CDPethanolamine:1-alkyl-2-acylglycerol ethanolaminephosphotransferase, EC 2.7.8.1
   CDPethanolamine + 1-Alkyl-2-acylglycerol ⇌ CMP + 2 H+ + 1-Alkyl-2-acylglycerophosphoethanolamine  (cytosol)
   Genes: 525309_._8_._peg_._1143
Subsystem: Ether lipid metabolism

1. ATP:lipoate adenylyltransferase, EC 2.7.7.63
   ATP + Lipoate ⇌ PPi + Lipoyl-AMP  (cytosol)
   Genes: 525309_._8_._peg_._2200 or 525309_._8_._peg_._802
Subsystem: Lipoic acid metabolism

1. UDP galactose:undecaprenyl-phosphate galactose phosphotransferase, EC 2.7.8.6
   UDP-galactose + Undecaprenylphosphate ⇌ UMP + alpha-D-Galactosyl-diphosphoundecaprenol  (cytosol)
   Genes: 525309_._8_._peg_._589
Subsystem: succinoglycan biosynthesis

1. rxn03921, EC 1.2.1.-
   H2O + NAD + 1-Hydroxy-2-naphthaldehyde ⇌ NADH + 2 H+ + 1-Hydroxy-2-naphthoate  (cytosol)
   Genes: 525309_._8_._peg_._232
2. 2-formylbenzoate:NAD+ oxidoreductase, EC 1.2.1.78
   H2O + NAD + o-Formylbenzoic acid ⇌ NADH + 2 H+ + Phthalate  (cytosol)
   Genes: 525309_._8_._peg_._232
Subsystem: Polycyclic aromatic hydrocarbon degradation

1. 6-Amino-2-oxohexanoate cyclation
   2-Oxo-6-aminocaproate → H2O + H+ + delta1-Piperideine-2-carboxylate  (cytosol)
2. N2-(D-1-carboxylethyl)-L-lysine:NADP+ oxidoreductase (L-lysine-forming), EC 1.5.1.16
   H2O + NADP + Lysopine ⇌ NADPH + Pyruvate + L-Lysine + H+  (cytosol)
   Genes: 525309_._8_._peg_._142
Subsystem: Lysine degradation

1. trans-3-Chloro-2-propene-1-ol:NAD+ oxidoreductase, EC 1.1.1.1
   NAD + trans-3-Chloro-2-propene-1-ol ⇌ NADH + H+ + 3-Chloroallyl aldehyde  (cytosol)
   Genes: 525309_._8_._peg_._1047 or 525309_._8_._peg_._120 or 525309_._8_._peg_._1461 or 525309_._8_._peg_._1911 or 525309_._8_._peg_._1945 or 525309_._8_._peg_._348
2. cis-3-Chloro-2-propene-1-ol:NAD+ oxidoreductase, EC 1.1.1.1
   NAD + cis-3-Chloro-2-propene-1-ol ⇌ NADH + H+ + cis-3-Chloroallyl aldehyde  (cytosol)
   Genes: 525309_._8_._peg_._1047 or 525309_._8_._peg_._120 or 525309_._8_._peg_._1461 or 525309_._8_._peg_._1911 or 525309_._8_._peg_._1945 or 525309_._8_._peg_._348
Subsystem: Chloroalkane and chloroalkene degradation

1. S-Adenosyl-L-methionine:5,7,4'-trihydroxyflavone 4'-O-methyltransferase, EC 2.1.1.75
   S-Adenosyl-L-methionine + Apigenin ⇌ S-Adenosyl-homocysteine + H+ + Acacetin  (cytosol)
   Genes: 525309_._8_._peg_._1809 or 525309_._8_._peg_._2043
Subsystem: Flavone and flavonol biosynthesis

1. Farnesyl diphosphate:Isopentenyl diphosphate farnesyl cistransferase, EC 2.5.1.-
   Isopentenyldiphosphate + Farnesyldiphosphate → PPi + H+ + trans,trans,cis-Geranylgeranyl diphosphate  (cytosol)
   Genes: 525309_._8_._peg_._1229
Subsystem: rubber biosynthesis

1. nitrite:NADP+ oxidoreductase, EC 1.7.1.2, 1.7.1.3
   H2O + NADP + Nitrite ⇌ NADPH + H+ + Nitrate  (cytosol)
   Genes: 525309_._8_._peg_._1999
Subsystem: Nitrogen metabolism

1. dimethylallyl-diphosphate:leachianone-G 2''-dimethylallyltransferase, EC 2.5.1.71
   DMAPP + Leachianone G ⇌ PPi + H+ + Sophoraflavanone G  (cytosol)
   Genes: 525309_._8_._peg_._630
Subsystem: sophoraflavanone G biosynthesis

1. (R)-2,3-Dihydroxy-3-methylpentanoate hydro-lyase, EC 4.2.1.9
   2,3-Dihydroxy-3-methylvalerate → H2O + 3MOP  (cytosol)
   Genes: 525309_._8_._peg_._939
Subsystem: Valine, leucine and isoleucine biosynthesis

1. rxn11040, EC 1.1.1.343, 1.1.1.44
   NAD + 6-Phospho-D-gluconate ⇌ NADH + CO2 + D-Ribulose5-phosphate  (cytosol)
   Genes: 525309_._8_._peg_._1297 or 525309_._8_._peg_._2121
Subsystem: heterolactic fermentation

1. F(1)-ATPase, EC 3.6.3.14, 7.1.2.2
   ADP [cytosol] + Phosphate [cytosol] + 4 H+ [extracellular] ⇌ H2O [cytosol] + ATP [cytosol] + 3 H+ [cytosol]
   Genes: 525309_._8_._peg_._1751 and 525309_._8_._peg_._1752 and 525309_._8_._peg_._1753 and 525309_._8_._peg_._1754 and 525309_._8_._peg_._1755
Subsystem: ATP biosynthesis

1. alanine racemase, EC 5.1.1.1
   L-Alanine ⇌ D-Alanine  (cytosol)
   Genes: 525309_._8_._peg_._837 or 525309_._8_._peg_._1677
2. D-AlanineD-Alanine ligase (ADP-forming), EC 6.3.2.4
   ATP + 2 D-Alanine → ADP + Phosphate + H+ + Ala-Ala  (cytosol)
Subsystem: D-Alanine metabolism

1. CTP:3-deoxy-D-manno-octulosonate cytidylyltransferase, EC 2.7.7.38
   CTP + KDO → PPi + H+ + CMP-KDO  (cytosol)
   Genes: 525309_._8_._peg_._1230
Subsystem: Lipopolysaccharide biosynthesis

1. D-lactate dehydrogenase, EC 1.1.-.-, 1.1.2.4, 1.1.5.-
   D-Lactate + Ubiquinone-8 → Pyruvate + Ubiquinol-8  (cytosol)
   Genes: 525309_._8_._peg_._1975 or 525309_._8_._peg_._235 or 525309_._8_._peg_._379 or 525309_._8_._peg_._982
Subsystem: superpathway of methylglyoxal degradation

1. dihydronicotinamide adenine dinucleotide-coenzyme Q reductase, EC 1.6.5.2, 1.6.5.3, 1.6.5.9
   NADH + H+ + Ubiquinone-8 → NAD + Ubiquinol-8  (cytosol)
   Genes: 525309_._8_._peg_._115
Subsystem: aerobic respiration I (cytochrome c)

1. 2'-hydroxybiphenyl-2-sulfinate sulfohydrolase, EC 3.13.1.3
   H2O + 2'-Hydroxybiphenyl-2-sulfinate ⇌ Sulfite + 2-Biphenylol  (cytosol)
   Genes: 525309_._8_._peg_._935
Subsystem: dibenzothiophene desulfurization

1. 3-Ketolactose galactohydrolase, EC 3.2.1.23
   H2O + 3-Ketolactose ⇌ beta-D-Glucose + 3-Keto-beta-D-galactose  (cytosol)
   Genes: 525309_._8_._peg_._1790
Subsystem: lactose degradation II

1. (3S)-3-Hydroxyacyl-CoA:NAD+ oxidoreductase, EC 1.1.1.35
   NAD + (Hydroxymethylphenyl)succinyl-CoA ⇌ NADH + H+ + Benzoylsuccinyl-CoA  (cytosol)
   Genes: 525309_._8_._peg_._1739
Subsystem: Toluene degradation

1. rxn02896, EC 5.1.1.17
   Isopenicillin N ⇌ Penicillin N  (cytosol)
   Genes: 525309_._8_._peg_._821
Subsystem: Penicillin and cephalosporin biosynthesis

1. violaxanthin-neoxanthin isomerase (epoxide-opening), EC 5.3.99.9
   Violaxanthin ⇌ Neoxanthin  (cytosol)
   Genes: 525309_._8_._peg_._1818 or 525309_._8_._peg_._87
2. violaxanthin-neoxanthin isomerase (epoxide-opening), EC 5.3.99.9
   9'-cis-Neoxanthin ⇌ 9-cis-Violaxanthin  (cytosol)
   Genes: 525309_._8_._peg_._1818 or 525309_._8_._peg_._87
Subsystem: Carotenoid biosynthesis

1. (Z)-phenylacetaldehyde-oxime hydro-lyase, EC 4.99.1.7
   (Z)-Phenylacetaldehyde oxime ⇌ H2O + Benzyl cyanide  (cytosol)
   Genes: 525309_._8_._peg_._837
Subsystem: Cyanoamino acid metabolism

1. ATP:selenide, water phosphotransferase, EC 2.7.9.3
   H2O + ATP + Selenide ⇌ Phosphate + AMP + 2 H+ + Selenophosphate  (cytosol)
   Genes: 525309_._8_._peg_._823
Subsystem: Selenocompound metabolism

1. Trichloroethanol:NAD+ oxidoreductase, EC 1.1.1.1
   NADH + H+ + Chloral hydrate ⇌ H2O + NAD + Trichloroethanol  (cytosol)
   Genes: 525309_._8_._peg_._1047 or 525309_._8_._peg_._120 or 525309_._8_._peg_._1461 or 525309_._8_._peg_._1911 or 525309_._8_._peg_._1945 or 525309_._8_._peg_._348
Subsystem: Metabolism of xenobiotics by cytochrome P450

1. CMP-N-acetylneuraminate:alpha-N-acetylneuraminyl-2,3-beta-D-galactoside alpha-2,8-N-acetylneuraminyltransferase, EC 2.4.99.8
   CMP-N-acetylneuraminate + GM3 ⇌ CMP + H+ + GD3  (cytosol)
   Genes: 525309_._8_._peg_._1414
2. D-Galactosyl-N-acetyl-D-galactosaminyl-(N-acetylneuraminyl)-D- galactosyl-D-glucosylceramide galactohydrolase, EC 3.2.1.23
   H2O + GM1 ⇌ Galactose + GM2  (cytosol)
   Genes: 525309_._8_._peg_._1790
Subsystem: Glycosphingolipid biosynthesis - ganglio series

1. rxn04658, EC 1.2.1.-
   NADPH + H+ + N2-Acetyl-L-aminoadipyl-delta-phosphate → NADP + Phosphate + N2-Acetyl-L-aminoadipate semialdehyde  (cytosol)
   Genes: 525309_._8_._peg_._232
Subsystem: L-lysine biosynthesis V

1. (2E,6E)-farnesyl-diphosphate lyase [(3E,6E)-alpha-farnesene-forming], EC 4.2.3.46
   Farnesyldiphosphate ⇌ PPi + H+ + alpha-Farnesene  (cytosol)
   Genes: 525309_._8_._peg_._947
Subsystem: Sesquiterpenoid and triterpenoid biosynthesis

1. 5-fluorouridine monophosphate:diphosphate phospho-alpha-D-ribosyl-transferase, EC 2.4.2.10
   PRPP + 5-FU ⇌ PPi + 5-Fluorouridine monophosphate  (cytosol)
   Genes: 525309_._8_._peg_._1037
2. 5'-deoxy-5-fluorocytidine aminohydrolase, EC 3.5.4.5
   H2O + H+ + 5'-Deoxy-5-fluorocytidine ⇌ NH3 + Doxifluridine  (cytosol)
   Genes: 525309_._8_._peg_._1417 or 525309_._8_._peg_._1702
Subsystem: Drug metabolism - other enzymes

1. AMID5, EC 3.5.1.4
   H2O + Acrylamide → NH3 + Acrylate  (cytosol)
   Genes: 525309_._8_._peg_._143
Subsystem: Styrene degradation

1. methyloxaloacetate carboxy-lyase (2-oxobutanoate-forming), EC 4.1.1.3
   CO2 + 2-Oxobutyrate ⇌ H+ + Methyloxaloacetate  (cytosol)
   Genes: 525309_._8_._peg_._1561
Subsystem: C5-Branched dibasic acid metabolism

1. 3,4-Dihydroxyphenylethyleneglycol:NAD+ oxidoreductase, EC 1.1.1.1
   NAD + 3,4-Dihydroxyphenylethyleneglycol ⇌ NADH + H+ + 3,4-Dihydroxymandelaldehyde  (cytosol)
   Genes: 525309_._8_._peg_._1047 or 525309_._8_._peg_._120 or 525309_._8_._peg_._1461 or 525309_._8_._peg_._1911 or 525309_._8_._peg_._1945 or 525309_._8_._peg_._348
Subsystem: Tyrosine metabolism

1. ATP:Sedoheptulose 7-phosphate 1-phosphotransferase, EC 2.7.1.11
   ATP + Sedoheptulose7-phosphate ⇌ ADP + H+ + Sedoheptulose 1,7-bisphosphate  (cytosol)
   Genes: 525309_._8_._peg_._1070 or 525309_._8_._peg_._2088
Subsystem: sedoheptulose bisphosphate bypass

1. dTDP-4-amino-4,6-dideoxy-D-glucose ammonia-lyase(dTDP-3-oxo-4,6-dideoxy-D-glucose-forming), EC 4.3.1.-
   dTDP-4-amino-4,6-dideoxy-D-glucose ⇌ NH3 + dTDP-3-oxo-4,6-dideoxy-D-glucose  (cytosol)
   Genes: 525309_._8_._peg_._1082
Subsystem: Polyketide sugar unit biosynthesis

1. D-glucose-6-phosphate:NADP+ 1-oxidoreductase, EC 1.1.1.363, 1.1.1.49
   NADP + D-glucose-6-phosphate ⇌ NADPH + H+ + 6-phospho-D-glucono-1-5-lactone  (cytosol)
   Genes: 525309_._8_._peg_._1296
Subsystem: pentose phosphate pathway (oxidative branch) I

1. S-adenosyl-L-methionine:S-adenosyl-L-methionine 3-amino-3-carboxypropyltransferase, EC 2.5.1.43
   3 S-Adenosyl-L-methionine ⇌ 4 H+ + 3 5-Methylthioadenosine + Nicotianamine  (cytosol)
   Genes: 525309_._8_._peg_._1605
Subsystem: 2'-deoxymugineic acid phytosiderophore biosynthesis

1. D-Arabinonate hydro-lyase, EC 4.2.1.5
   D-Arabinonate ⇌ H2O + 2-Dehydro-3-deoxy-D-xylonate  (cytosol)
   Genes: 525309_._8_._peg_._1586
Subsystem: superpathway of pentose and pentitol degradation

1. 1,4-dihydroxy-2-naphthoate octaprenyltransferase, EC 2.5.1.74
   1-4-Dihydroxy-2-naphthoate + Farnesylfarnesylgeraniol → CO2 + PPi + 2-Demethylmenaquinol 8  (cytosol)
2. S-adenosylmethione:2-demthylmenaquinole methyltransferase (menaquinone 8), EC 2.1.1.163
   S-Adenosyl-L-methionine + 2-Demethylmenaquinol 8 → S-Adenosyl-homocysteine + H+ + Menaquinol 8  (cytosol)
Subsystem: superpathway of chorismate metabolism

1. L-homocysteine hydrogen-sulfide-lyase (deaminating; 2-oxobutanoate-forming), EC 4.4.1.2
   H2O + Homocysteine → NH3 + H+ + 2-Oxobutyrate + H2S  (cytosol)
Subsystem: Sulfur metabolism

1. UDP-N-acetyl-D-mannosamine:N-acetyl-beta-D-glucosaminyldiphosphoundecaprenol beta-1,4-N-acetylmannosaminyltransferase, EC 2.4.1.187
   UDP-N-acetyl-D-mannosamine + Undecaprenyl diphospho N-acetyl-glucosamine → UDP + N-Acetyl-beta-D-mannosaminyl-1,4-N-acetyl-D- glucosaminyldiphosphoundecaprenol  (cytosol)
Subsystem: poly(ribitol phosphate) wall teichoic acid biosynthesis I (B. subtilis)

1. ketol-acid reductoisomerase (2-Acetolactate), EC 1.1.1.86
   NADPH + H+ + 2-Aceto-2-hydroxybutanoate → NADP + 2,3-Dihydroxy-3-methylvalerate  (cytosol)
Subsystem: superpathway of branched chain amino acid biosynthesis

1. (S)-3-methyl-2-oxopentanoate:NAD+ 2-oxidoreductase (CoA-methylbutanoylating), EC 1.2.1.-, 1.2.1.25
   NAD + CoA + 3MOP → NADH + CO2 + 2-Methylbutyryl-CoA  (cytosol)
Subsystem: L-isoleucine degradation I

1. UDP-N-acetyl-D-glucosamine:undecaprenyl-phosphate N-acetyl-D-glucosamine phosphotransferase, EC 2.7.8.33
   UDP-N-acetylglucosamine + Undecaprenylphosphate → UMP + Undecaprenyl diphospho N-acetyl-glucosamine  (cytosol)
Subsystem: enterobacterial common antigen biosynthesis